Organism: Escherichia coli O111:H- str. 11128
Category: Metabolite Pathway / Metabolic

Description
Palmitate is synthesized by stepwise condensation of C2 units to a growing acyl chain. Each elongation cycle results in the addition of two carbons to the acyl chain, and consists of four separate reactions. The pathway starts with acetyl-CoA interacting with hydrogen carbonate through an ATP driven acetyl-CoA carboxylase resulting in a phosphate, an ADP , a hydrogen ion and a malonyl-CoA. The latter compound interacts with a holo-[acp] through a malonyl-CoA-ACP transacylase resulting in a CoA and a malonyl-[acp]. This compound interacts with hydrogen ion, acetyl-CoA through a KASIII resulting in a CoA, carbon dioxide and an acetoacetyl-[acp]. The latter compound interacts with a hydrogen ion through a NADPH driven 3-oxoacyl-[acyl-carrier-protein] reductase resulting in an NADP and a (R) 3-Hydroxybutanoyl-[acp](1). This compound is then dehydrated by a 3-hydroxyacyl-[acyl-carrier-protein] dehydratase resulting in the release of water and a crotonyl-[acp](2). The crotonyl-[acp] interacts with a hydrogen ion through a NADH enoyl-[acyl-carrier-protein] reductase(NAD) resulting in NAD and a butyryl-[acp](3). The butyryl-[acp] interacts with a hydrogen ion, a malonyl-[acp] through a KASI resulting in a holo-[acp],carbon dioxide and a 3-oxo-hexanoyl-[acp](4). The 3-oxo-hexanoyl-[acp] interacts with a hydrogen ion through a NADPH driven 3-oxoacyl-[acyl-carrier-protein] reductase resulting in an NADP and a (R) 3-Hydroxyhexanoyl-[acp](1). This compound is then dehydrated by a 3-hydroxyacyl-[acyl-carrier-protein] dehydratase resulting in the release of water and a trans hex-2-enoyl-[acp](2). The trans hex-2-enoyl-[acp] interacts with a hydrogen ion through a NADH enoyl-[acyl-carrier-protein] reductase(NAD) resulting in NAD and a hexanoyl-[acp](3). The hexanoyl-[acp] interacts with a hydrogen ion, a malonyl-[acp] through a KASI resulting in a holo-[acp],carbon dioxide and a 3-oxo-octanoyl-[acp](4). The 3-oxo-octanoyl-[acp] interacts with a hydrogen ion through a NADPH driven 3-oxoacyl-[acyl-carrier-protein] reductase resulting in an NADP and a (R) 3-Hydroxyoctanoyl-[acp](1). This compound is then dehydrated by a 3-hydroxyacyl-[acyl-carrier-protein] dehydratase resulting in the release of water and a trans oct-2-enoyl-[acp](2). The trans oct-2-enoyl-[acp] interacts with a hydrogen ion through a NADH enoyl-[acyl-carrier-protein] reductase(NAD) resulting in NAD and a octanoyl-[acp](3). The octanoyl-[acp] interacts with a hydrogen ion, a malonyl-[acp] through a KASI resulting in a holo-[acp],carbon dioxide and a 3-oxo-decanoyl-[acp](4). The 3-oxo-decanoyl-[acp] interacts with a hydrogen ion through a NADPH driven 3-oxoacyl-[acyl-carrier-protein] reductase resulting in an NADP and a (R) 3-Hydroxydecanoyl-[acp](1). This compound is then dehydrated by a 3-hydroxyacyl-[acyl-carrier-protein] dehydratase resulting in the release of water and a trans-delta2-decenoyl-[acp](2). The a trans-delta2-decenoyl-[acp] interacts with a hydrogen ion through a NADH enoyl-[acyl-carrier-protein] reductase(NAD) resulting in NAD and a decanoyl-[acp](3). The decanoyl-[acp] interacts with a malonyl-[acp] through a KASI resulting in a holo-[acp],carbon dioxide and a 3-oxo-dodecanoyl-[acp](4). The 3-oxo-dodecanoyl-[acp ]interacts with a hydrogen ion through a NADPH driven 3-oxoacyl-[acyl-carrier-protein] reductase resulting in an NADP and a (R) 3-Hydroxydodecanoyl-[acp](1). This compound is then dehydrated by a 3-hydroxyacyl-[acyl-carrier-protein] dehydratase resulting in the release of water and a trans dodec-2-enoyl-[acp](2). The trans dodec-2-enoyl-[acp] interacts with a hydrogen ion through a NADH enoyl-[acyl-carrier-protein] reductase(NAD) resulting in NAD and a dodecanoyl-[acp](3). This compound can either react with water spontaneously resulting in a hydrogen ion, a holo-[acp] and a dodecanoic acid or it interacts with a hydrogen ion, a malonyl-[acp] through a KASI resulting in a holo-[acp],carbon dioxide and a 3-oxo-myristoyl-[acp](4). The 3-oxo-myristoyl-[acp] interacts with a hydrogen ion through a NADPH driven 3-oxoacyl-[acyl-carrier-protein] reductase resulting in an NADP and a (3R) 3-Hydroxymyristoyl-[acp](1). This compound is then dehydrated by a 3-hydroxyacyl-[acyl-carrier-protein] dehydratase resulting in the release of water and a trans tetradec-2-enoyl-[acp](2). This compound interacts with a hydrogen ion, through a NADH-driven KASI resulting in a NAD and a myristoyl-[acp]. Myristoyl-[acp] with a hydrogen ion, a malonyl-[acp] through a KASI resulting in a holo-[acp],carbon dioxide and a 3-oxo-palmitoyl-[acp](4). The 3-oxo-palmitoyl-[acp] interacts with a hydrogen ion through a NADPH driven 3-oxoacyl-[acyl-carrier-protein] reductase resulting in an NADP and a (3R) 3-Hydroxypalmitoyl-[acp](1). This compound is then dehydrated by a 3-hydroxyacyl-[acyl-carrier-protein] dehydratase resulting in the release of water and a trans hexadecenoyl-[acp](2). The trans hexadecenoyl-[acp] interacts with a hydrogen ion through a NADH enoyl-[acyl-carrier-protein] reductase(NAD) resulting in NAD and a palmitoyl-[acp](3). Palmitoyl then reacts with water spontaneously resulting in a hydrogen ion, a holo-[acp] and palmitic acid. No integral membrane protein required for long chain fatty acid uptake has been identified in E. coli. The transport of long chain fatty acids across the cytoplasmic membrane is dependent on fatty acyl-CoA synthetase. An energised membrane is necessary for fatty acid transport and it has been suggested that uncharged fatty acids flip across the inner membrane by diffusion.

References
PMID 1355089, PMID 9339543, PMID 9278503, PMID 3040739

Pathway: Palmitate Biosynthesis (SMP0398094)